# Cardiolipin Biosynthesis CL(i-13:0/a-25:0/i-17:0/18:2(9Z,11Z)) (SMP0056759, PW057677)

Organism: Homo sapiens
Category: Disease

## Summary
Cardiolipin (CL) is an important component of the inner mitochondrial membrane where it constitutes about 20% of the total lipid composition. It is essential for the optimal function of numerous enzymes that are involved in mitochondrial energy metabolism. (Wikipedia) Cardiolipin biosynthesis occurs mainly in the mitochondria, but there also exists an alternative synthesis route for CDP-diacylglycerol that takes place in the endoplasmic reticulum. This second route may supplement this pathway. All membrane-localized enzymes are coloured dark green in the image. First, dihydroxyacetone phosphate (or glycerone phosphate) from glycolysis is used by the cytosolic enzyme glycerol-3-phosphate dehydrogenase [NAD(+)] to synthesize sn-glycerol 3-phosphate. Second, the mitochondrial outer membrane enzyme glycerol-3-phosphate acyltransferase esterifies an acyl-group to the sn-1 position of sn-glycerol 3-phosphate to form 1-acyl-sn-glycerol 3-phosphate (lysophosphatidic acid or LPA). Third, the enzyme 1-acyl-sn-glycerol-3-phosphate acyltransferase converts LPA into phosphatidic acid (PA or 1,2-diacyl-sn-glycerol 3-phosphate) by esterifying an acyl-group to the sn-2 position of the glycerol backbone. PA is then transferred to the inner mitochondrial membrane to continue cardiolipin synthesis. Fourth, magnesium-dependent phosphatidate cytidylyltransferase catalyzes the conversion of PA into CDP-diacylglycerol. Fifth, CDP-diacylglycerol--glycerol-3-phosphate 3-phosphatidyltransferase synthesizes phosphatidylglycerophosphate (PGP). Sixth, phosphatidylglycerophosphatase and protein-tyrosine phosphatase dephosphorylates PGP to form phosphatidylglycerol (PG). Last, cardiolipin synthase catalyzes the synthesis of cardiolipin by transferring a phosphatidyl group from a second CDP-diacylglycerol to PG. It requires a divalent metal cation cofactor. Newly synthesized cardiolipins undergo remodeling, a process carried out by the enzyme tafazzin. A mutated tafazzin gene disrupts this post-synthetic remodeling and causes Barth syndrome (BTHS), an X-linked human disease (PMID: 16973164). BTHS patients seem to lack acyl specificity and consequently, many potential cardiolipin species can exist (PMID: 16226238).

## Proteins
Phosphatidate cytidylyltransferase 2 (CDS2, O95674); Cardiolipin synthase (CRLS1, Q9UJA2); CDP-diacylglycerol--glycerol-3-phosphate 3-phosphatidyltransferase, mitochondrial (PGS1, Q32NB8); Glycerol-3-phosphate acyltransferase 1, mitochondrial (GPAM, Q9HCL2); Glycerol-3-phosphate dehydrogenase [NAD(+)], cytoplasmic (GPD1, P21695); Phosphatidylglycerophosphatase and protein-tyrosine phosphatase 1 (PTPMT1, Q8WUK0); 1-acyl-sn-glycerol-3-phosphate acyltransferase epsilon (AGPAT5, Q9NUQ2)

## Metabolites
Anteisopentacosanoyl-CoA; CDP-DG(i-13:0/a-25:0); CDP-DG(i-17:0/18:2(9Z,11Z)); CL(i-13:0/a-25:0/i-17:0/18:2(9Z,11Z)); Coenzyme A; Cytidine monophosphate; Cytidine triphosphate; Dihydroxyacetone phosphate; Glycerol 3-phosphate; Hydrogen Ion; Isotridecanoyl-CoA; LPA(i-13:0/0:0); NAD; NADH; PA(i-13:0/a-25:0); PG(i-13:0/a-25:0); PGP(i-13:0/a-25:0); Phosphate; Pyrophosphate; Water

## Reactions and transport
1. NADH + Dihydroxyacetone phosphate + Hydrogen Ion => NAD + Glycerol 3-phosphate; enzyme: Glycerol-3-phosphate dehydrogenase [NAD(+)], cytoplasmic (GPD1)
2. Isotridecanoyl-CoA + Glycerol 3-phosphate => Coenzyme A + LPA(i-13:0/0:0); enzyme: Glycerol-3-phosphate acyltransferase 1, mitochondrial (GPAM)
3. LPA(i-13:0/0:0) + Anteisopentacosanoyl-CoA => Coenzyme A + PA(i-13:0/a-25:0); enzyme: 1-acyl-sn-glycerol-3-phosphate acyltransferase epsilon (AGPAT5)
4. Cytidine triphosphate + PA(i-13:0/a-25:0) => CDP-DG(i-13:0/a-25:0) + Pyrophosphate; enzyme: Phosphatidate cytidylyltransferase 2 (CDS2); EC 2.7.7.41
5. CDP-DG(i-13:0/a-25:0) + Glycerol 3-phosphate => Cytidine monophosphate + PGP(i-13:0/a-25:0); enzyme: CDP-diacylglycerol--glycerol-3-phosphate 3-phosphatidyltransferase, mitochondrial (PGS1); EC 2.7.8.5
6. Water + PGP(i-13:0/a-25:0) => PG(i-13:0/a-25:0) + Phosphate; enzyme: Phosphatidylglycerophosphatase and protein-tyrosine phosphatase 1 (PTPMT1)
7. CDP-DG(i-17:0/18:2(9Z,11Z)) + PG(i-13:0/a-25:0) => Cytidine monophosphate + CL(i-13:0/a-25:0/i-17:0/18:2(9Z,11Z)); enzyme: Cardiolipin synthase (CRLS1)

## Linked pathways
Glycolysis via Dihydroxyacetone phosphate

## References
PMID 16678169, PMID 21173190, PMID 22409430, PMID 18238778, PMID 16460752, PMID 24549054, PMID 7772607, PMID 14702039, PMID 17974005